HS_578T (SysBioChalmers/EnzymeConstrained_humanModels): Beta oxidation of di-unsaturated fatty acids (n-6) (peroxisomal)
Organism: Homo sapiens
18 reactions and 11 genes.

1. HMR_3301, EC 1.3.3.6
   linoleoyl-CoA + O2 -> H2O2 + trans,cis,cis-2,9,12-octadecatrienoyl-CoA  (peroxisome)
   Genes: ACOX3 or ACOX1
   Evidence: PMID 8973539, 10407780, 11356167

2. HMR_3302, EC 4.2.1.17
   H2O + trans,cis,cis-2,9,12-octadecatrienoyl-CoA -> (3S)-3-hydroxylinoleoyl-CoA  (peroxisome)
   Genes: HADHA and EHHADH and ECI1 and ECI2
   Evidence: PMID 9920399, 10407780, 7923814, 9568246

3. HMR_3304, EC 1.1.1.35, 1.1.1.211
   (3S)-3-hydroxylinoleoyl-CoA + NAD+ -> 3-oxolinoleoyl-CoA + H+ + NADH  (peroxisome)
   Genes: ACAA1 and EHHADH and HSD17B4
   Evidence: PMID 7846063

4. HMR_3305, EC 2.3.1.16
   3-oxolinoleoyl-CoA + CoA -> acetyl-CoA + cis,cis-palmito-7,10-dienoyl-CoA  (peroxisome)
   Genes: ACAA1 and MYO5B
   Evidence: PMID 10407780, 9920399, 7923814, 9568246

5. HMR_3306, EC 1.3.3.6
   cis,cis-palmito-7,10-dienoyl-CoA + O2 -> H2O2 + trans,cis,cis-2,7,10-hexadecatrienoyl-CoA  (peroxisome)
   Genes: ACOX3 or ACOX1
   Evidence: PMID 8973539, 10407780, 11356167

6. HMR_3307, EC 4.2.1.17
   H2O + trans,cis,cis-2,7,10-hexadecatrienoyl-CoA -> (3S)-3-hydroxy-cis,cis-palmito-7,10-dienoyl-CoA  (peroxisome)
   Genes: HADHA and EHHADH and ECI1 and ECI2
   Evidence: PMID 9920399, 9568246, 7923814, 10407780, 7775433

7. HMR_3309, EC 1.1.1.35, 1.1.1.211
   (3S)-3-hydroxy-cis,cis-palmito-7,10-dienoyl-CoA + NAD+ -> 3-oxo-cis,cis-7,10-hexadecadienoyl-CoA + H+ + NADH  (peroxisome)
   Genes: ACAA1 and EHHADH and HSD17B4
   Evidence: PMID 10407780, 7775433

8. HMR_3310, EC 2.3.1.16
   3-oxo-cis,cis-7,10-hexadecadienoyl-CoA + CoA -> acetyl-CoA + cis,cis-myristo-5,8-dienoyl-CoA  (peroxisome)
   Genes: ACAA1 and MYO5B
   Evidence: PMID 10407780, 9568246, 7923814, 9920399, 7775433

9. HMR_3311, EC 1.3.3.6
   cis,cis-myristo-5,8-dienoyl-CoA + O2 -> H2O2 + trans-2-cis,cis-5,8-tetradecatrienoyl-CoA  (peroxisome)
   Genes: ACOX3 or ACOX1
   Evidence: PMID 8973539, 10407780, 11356167

10. HMR_3312, EC 4.2.1.17
   H2O + trans-2-cis,cis-5,8-tetradecatrienoyl-CoA -> 3(S)-hydroxy-(5Z,8Z)-tetradecadienoyl-CoA  (peroxisome)
   Genes: HADHA and EHHADH and ECI1 and ECI2
   Evidence: PMID 9920399, 10407780, 7923814, 9568246

11. HMR_3314, EC 1.1.1.35, 1.1.1.211
   3(S)-hydroxy-(5Z,8Z)-tetradecadienoyl-CoA + NAD+ -> 3-oxo-cis,cis-5,8-tetradecadienoyl-CoA + H+ + NADH  (peroxisome)
   Genes: ACAA1 and EHHADH and HSD17B4
   Evidence: PMID 11451959

12. HMR_3315, EC 2.3.1.16
   3-oxo-cis,cis-5,8-tetradecadienoyl-CoA + CoA -> acetyl-CoA + cis,cis-3,6-dodecadienoyl-CoA  (peroxisome)
   Genes: ACAA1 and MYO5B
   Evidence: PMID 10407780, 9920399, 7923814, 9568246

13. HMR_3316, EC 5.3.3.8
   cis,cis-3,6-dodecadienoyl-CoA -> trans,cis-lauro-2,6-dienoyl-CoA  (peroxisome)
   Genes: HADHA and EHHADH and ECI1 and ECI2
   Evidence: PMID 10407780

14. HMR_3317, EC 4.2.1.17
   H2O + trans,cis-lauro-2,6-dienoyl-CoA -> (3S)-3-hydroxydodec-cis-6-enoyl-CoA  (peroxisome)
   Genes: HADHA and EHHADH and ECI1 and ECI2
   Evidence: PMID 9920399, 10407780, 7923814, 9568246

15. HMR_3319, EC 1.1.1.35, 1.1.1.211
   (3S)-3-hydroxydodec-cis-6-enoyl-CoA + NAD+ -> 3-oxolaur-6-cis-enoyl-CoA + H+ + NADH  (peroxisome)
   Genes: ACAA1 and EHHADH and HSD17B4

16. Acyl Coenzyme A Oxidase (HMR_3321), EC 1.3.3.6
   4-cis-decenoyl-CoA -> 2-trans-4-cis-decadienoyl-CoA + 2 H+  (peroxisome)
   Genes: ACOX3 or ACOX1
   Evidence: PMID 8973539, 10407780, 11356167

17. 2, 4-Dienoyl Coenzyme A Reductase (NADPH) (HMR_3322), EC 1.3.1.34
   2-trans-4-cis-decadienoyl-CoA + H+ + NADH -> NAD+ + trans-3-decenoyl-CoA  (peroxisome)
   Genes: DECR1 or DECR2
   Evidence: PMID 7775433, 11356164

18. HMR_3323, EC 5.3.3.8
   (2E)-decenoyl-CoA <-> trans-3-decenoyl-CoA  (peroxisome)
   Genes: HADHA and EHHADH and ECI1 and ECI2